183670.0 (lanl/friendlyNets): D-Glutamine and D-glutamate metabolism
Organism: Macromonas bipunctata
3 reactions and 3 genes.
The model file names no subsystems; reactions are grouped by the subsystem or pathway that their identifiers have in BiGG, VMH, KEGG or MetaCyc, so a group may be only a fragment of its pathway.

1. UDP-N-acetylmuramate:L-alanine ligase (ADP-forming) (rxn02286_c0), EC 6.3.2.8
   ATP + L-Alanine + UDP-MurNAc -> UDP-N-acetylmuramoyl-L-alanine + ADP + Phosphate + H+  (cytosol)
   Genes: WP_101102569.1

2. UDP-N-acetylmuramoyl-L-alanine:D-glutamate ligase(ADP-forming) (rxn02008_c0), EC 6.3.2.9
   D-Glutamate + ATP + UDP-N-acetylmuramoyl-L-alanine -> ADP + Phosphate + H+ + UDP-N-acetylmuramoyl-L-alanyl-D-glutamate  (cytosol)
   Genes: WP_101102578.1

3. glutamate racemase (rxn00193_c0), EC 5.1.1.3
   L-Glutamate <-> D-Glutamate  (cytosol)
   Genes: WP_101101829.1

Genes: WP_101102569.1, WP_101102578.1, WP_101101829.1